# Cardiolipin Biosynthesis CL(i-12:0/i-20:0/i-18:0/a-25:0) (SMP0053867, PW054775)

Organism: Homo sapiens
Category: Disease

## Description
Cardiolipin (CL) is an important component of the inner mitochondrial membrane where it constitutes about 20% of the total lipid composition. It is essential for the optimal function of numerous enzymes that are involved in mitochondrial energy metabolism. (Wikipedia) Cardiolipin biosynthesis occurs mainly in the mitochondria, but there also exists an alternative synthesis route for CDP-diacylglycerol that takes place in the endoplasmic reticulum. This second route may supplement this pathway. All membrane-localized enzymes are coloured dark green in the image. First, dihydroxyacetone phosphate (or glycerone phosphate) from glycolysis is used by the cytosolic enzyme glycerol-3-phosphate dehydrogenase [NAD(+)] to synthesize sn-glycerol 3-phosphate. Second, the mitochondrial outer membrane enzyme glycerol-3-phosphate acyltransferase esterifies an acyl-group to the sn-1 position of sn-glycerol 3-phosphate to form 1-acyl-sn-glycerol 3-phosphate (lysophosphatidic acid or LPA). Third, the enzyme 1-acyl-sn-glycerol-3-phosphate acyltransferase converts LPA into phosphatidic acid (PA or 1,2-diacyl-sn-glycerol 3-phosphate) by esterifying an acyl-group to the sn-2 position of the glycerol backbone. PA is then transferred to the inner mitochondrial membrane to continue cardiolipin synthesis. Fourth, magnesium-dependent phosphatidate cytidylyltransferase catalyzes the conversion of PA into CDP-diacylglycerol. Fifth, CDP-diacylglycerol--glycerol-3-phosphate 3-phosphatidyltransferase synthesizes phosphatidylglycerophosphate (PGP). Sixth, phosphatidylglycerophosphatase and protein-tyrosine phosphatase dephosphorylates PGP to form phosphatidylglycerol (PG). Last, cardiolipin synthase catalyzes the synthesis of cardiolipin by transferring a phosphatidyl group from a second CDP-diacylglycerol to PG. It requires a divalent metal cation cofactor. Newly synthesized cardiolipins undergo remodeling, a process carried out by the enzyme tafazzin. A mutated tafazzin gene disrupts this post-synthetic remodeling and causes Barth syndrome (BTHS), an X-linked human disease (PMID: 16973164). BTHS patients seem to lack acyl specificity and consequently, many potential cardiolipin species can exist (PMID: 16226238).

## Proteins
Phosphatidate cytidylyltransferase 2 (CDS2, O95674); Cardiolipin synthase (CRLS1, Q9UJA2); CDP-diacylglycerol--glycerol-3-phosphate 3-phosphatidyltransferase, mitochondrial (PGS1, Q32NB8); Glycerol-3-phosphate acyltransferase 1, mitochondrial (GPAM, Q9HCL2); Glycerol-3-phosphate dehydrogenase [NAD(+)], cytoplasmic (GPD1, P21695); Phosphatidylglycerophosphatase and protein-tyrosine phosphatase 1 (PTPMT1, Q8WUK0); 1-acyl-sn-glycerol-3-phosphate acyltransferase epsilon (AGPAT5, Q9NUQ2)

## Metabolites
CDP-DG(i-12:0/i-20:0); CDP-DG(i-18:0/a-25:0); CL(i-12:0/i-20:0/i-18:0/a-25:0); Coenzyme A; Cytidine monophosphate; Cytidine triphosphate; Dihydroxyacetone phosphate; Glycerol 3-phosphate; Hydrogen Ion; Isododecanoyl-CoA; Isoeicosanoyl-CoA; LPA(i-12:0/0:0); NAD; NADH; PA(i-12:0/i-20:0); PG(i-12:0/i-20:0); PGP(i-12:0/i-20:0); Phosphate; Pyrophosphate; Water

## Reactions
1. NADH + Dihydroxyacetone phosphate + Hydrogen Ion => NAD + Glycerol 3-phosphate; enzyme: Glycerol-3-phosphate dehydrogenase [NAD(+)], cytoplasmic (GPD1)
2. Isododecanoyl-CoA + Glycerol 3-phosphate => Coenzyme A + LPA(i-12:0/0:0); enzyme: Glycerol-3-phosphate acyltransferase 1, mitochondrial (GPAM)
3. LPA(i-12:0/0:0) + Isoeicosanoyl-CoA => Coenzyme A + PA(i-12:0/i-20:0); enzyme: 1-acyl-sn-glycerol-3-phosphate acyltransferase epsilon (AGPAT5)
4. Cytidine triphosphate + PA(i-12:0/i-20:0) => CDP-DG(i-12:0/i-20:0) + Pyrophosphate; enzyme: Phosphatidate cytidylyltransferase 2 (CDS2); EC 2.7.7.41
5. CDP-DG(i-12:0/i-20:0) + Glycerol 3-phosphate => Cytidine monophosphate + PGP(i-12:0/i-20:0); enzyme: CDP-diacylglycerol--glycerol-3-phosphate 3-phosphatidyltransferase, mitochondrial (PGS1); EC 2.7.8.5
6. Water + PGP(i-12:0/i-20:0) => Phosphate + PG(i-12:0/i-20:0); enzyme: Phosphatidylglycerophosphatase and protein-tyrosine phosphatase 1 (PTPMT1)
7. CDP-DG(i-18:0/a-25:0) + PG(i-12:0/i-20:0) => Cytidine monophosphate + CL(i-12:0/i-20:0/i-18:0/a-25:0); enzyme: Cardiolipin synthase (CRLS1)

## Linked pathways
Glycolysis via Dihydroxyacetone phosphate

## References
PMID 16678169, PMID 21173190, PMID 22409430, PMID 18238778, PMID 16460752, PMID 24549054, PMID 7772607, PMID 14702039, PMID 17974005